One subsystem of GCA_010669225.1 (dienerlab/2026_strain_course), a genome-scale metabolic model of an organism or community that the file does not name: 7 reactions and 2 genes.

1. pyruvate:NAD+ 2-oxidoreductase (CoA-acetylating), EC 1.8.1.4
   Pyruvate + NAD + CoA -> CO2 + NADH + Acetyl-CoA  (cytosol)
   Genes: CP048627_1_152

2. glycine synthase, EC 1.4.4.2
   NAD + Glycine + Tetrahydrofolate -> CO2 + NH3 + NADH + 5-10-Methylenetetrahydrofolate  (cytosol)
   Genes: CP048627_1_148

3. Dihydrolipoamide:NAD+ oxidoreductase, EC 1.8.1.4
   NAD + Dihydrolipoamide <-> H+ + NADH + Lipoamide  (cytosol)
   Genes: CP048627_1_152

4. 2-oxoadipate dehydrogenase complex, EC 1.8.1.4
   H+ + NAD + CoA + 2-Oxoadipate -> CO2 + NADH + Glutaryl-CoA  (cytosol)
   Genes: CP048627_1_152

5. dihydrolipoylprotein:NAD+ oxidoreductase, EC 1.8.1.4
   NAD + Dihydrolipolprotein <-> H+ + NADH + Lipoylprotein  (cytosol)
   Genes: CP048627_1_152

6. 2-Oxoglutarate dehydrogenase complex, EC 1.8.1.4
   NAD + CoA + 2-Oxoglutarate -> CO2 + NADH + Succinyl-CoA  (cytosol)
   Genes: CP048627_1_152

7. enzyme N6-(dihydrolipoyl)lysine:NAD+ oxidoreductase, EC 1.8.1.4
   NAD + Dihydrolipoamide-E <-> H+ + NADH + Enzyme N6-(lipoyl)lysine  (cytosol)
   Genes: CP048627_1_152

Genes: CP048627_1_152, CP048627_1_148

Subsystem: 2-oxoisovalerate decarboxylation to isobutanoyl-CoA